Terpenoid backbone biosynthesis in Acinetobacter baumannii ABNIH22
Subsystem of AGORA2 Acinetobacter baumannii ABNIH22, a genome-scale metabolic model of Acinetobacter baumannii ABNIH22, version 2.01. It holds 14 reactions and 8 genes.

1. 1-deoxy-D-xylulose 5-phosphate synthase (DXPS), EC 4.1.3.37
   Glyceraldehyde 3-phosphate + H+ + Pyruvate => CO2 + 1-deoxy-D-xylulose 5-phosphate  (cytosol)
   Genes: 1094486.3.260.peg

2. 1-deoxy-D-xylulose reductoisomerase, reversible (DXPRIr), EC 1.1.1.267
   1-deoxy-D-xylulose 5-phosphate + H+ + NADPH <=> 2-C-methyl-D-erythritol 4-phosphate + NADP+  (cytosol)
   Genes: ABNIH22_RS34275

3. 2-C-methyl-D-erythritol 4-phosphate cytidylyltransferase (MEPCT), EC 2.7.7.60
   2-C-methyl-D-erythritol 4-phosphate + CTP + H+ => 4-(cytidine 5-diphospho)-2-C-methyl-D-erythritol + Diphosphate  (cytosol)
   Genes: ABNIH22_RS25350

4. 4-(cytidine 5-diphospho)-2-C-methyl-D-erythritol kinase (CDPMEK), EC 2.7.1.148
   4-(cytidine 5-diphospho)-2-C-methyl-D-erythritol + ATP => 2-phospho-4-(cytidine 5-diphospho)-2-C-methyl-D-erythritol + ADP + H+  (cytosol)
   Genes: ABNIH22_RS30725

5. 2-C-methyl-D-erythritol 2,4-cyclodiphosphate synthase (MECDPS), EC 4.6.1.12
   2-phospho-4-(cytidine 5-diphospho)-2-C-methyl-D-erythritol => 2-C-methyl-D-erythritol 2,4-cyclodiphosphate + CMP  (cytosol)
   Genes: ABNIH22_RS38510

6. 2C-methyl-D-erythritol 2,4 cyclodiphosphate dehydratase (MECDPDH2), EC 1.17.7.1
   2-C-methyl-D-erythritol 2,4-cyclodiphosphate + NADH => 1-hydroxy-2-methyl-2-(E)-butenyl 4-diphosphate + H2O + NAD+  (cytosol)
   Genes: ABNIH22_RS27450

7. 1-hydroxy-2-methyl-2-(E)-butenyl 4-diphosphate reductase (dmpp) (DMPPS), EC 1.17.1.2
   1-hydroxy-2-methyl-2-(E)-butenyl 4-diphosphate + H+ + NADH => Dimethylallyl diphosphate + H2O + NAD+  (cytosol)
   Genes: ABNIH22_RS34415

8. 4-hydroxy-3-methylbut-2-enyl diphosphate reductase (NADP), reversible (DMPPS2r), EC 1.17.1.2
   1-hydroxy-2-methyl-2-(E)-butenyl 4-diphosphate + H+ + NADPH <=> Dimethylallyl diphosphate + H2O + NADP+  (cytosol)
   Genes: ABNIH22_RS34415

9. 1-hydroxy-2-methyl-2-(E)-butenyl 4-diphosphate reductase (ipdp) (IPDPS), EC 1.17.1.2
   1-hydroxy-2-methyl-2-(E)-butenyl 4-diphosphate + H+ + NADH => H2O + Isopentenyl diphosphate + NAD+  (cytosol)
   Genes: ABNIH22_RS34415

10. all-trans-Heptaprenyltransferase (HETT), EC 2.5.1.90
   all-trans-Heptaprenyl diphosphate + Isopentenyl diphosphate => all-trans-Octaprenyl diphosphate + Diphosphate  (cytosol)

11. trans-hexaprenyltranstransferase (HEXTT), EC 2.5.1.30
   all-trans-Hexaprenyl diphosphate + Isopentenyl diphosphate => all-trans-Heptaprenyl diphosphate + Diphosphate  (cytosol)

12. Hexaprenyl-pyrophosphate-synthase (IPFPHS), EC 2.5.1.83
   Farnesyl diphosphate + 3 Isopentenyl diphosphate => all-trans-Hexaprenyl diphosphate + 3 Diphosphate  (cytosol)

13. isopentenyl-diphosphateNAD(P)+ oxidoreductase (IPDPS2), EC 1.17.1.2
   1-hydroxy-2-methyl-2-(E)-butenyl 4-diphosphate + H+ + NADPH => H2O + Isopentenyl diphosphate + NADP+  (cytosol)
   Genes: ABNIH22_RS34415

14. solanesyl-diphosphate:4-hydroxybenzoate nonaprenyltransferase (SDPNPT)
   4-hydroxybenzoate + all-trans-Nonaprenyl diphosphate; solanesyl diphosphate <=> Nonaprenyl-4-hydroxybenzoate + Diphosphate  (cytosol)
   Genes: ABNIH22_RS35580